Vitamin B12 metabolism in Streptococcus sobrinus TCI 13
Subsystem of AGORA2 Streptococcus sobrinus TCI 13, a genome-scale metabolic model of Streptococcus sobrinus TCI 13, version 2.01. It holds 6 reactions.

reaction | equation | compartment | EC | gene rule | PMID
CBIAT: Cobinamide adenyltransferase | ATP + Cobinamide + H+ ⇌ Adenosyl cobinamide + triphosphate(5-) | cytosol | 2.5.1.17 | - | -
ADOCBIK: Adenosyl cobinamide kinase | Adenosyl cobinamide + ATP → Adenosyl cobinamide phosphate + ADP + H+ | cytosol | 2.7.1.156 | - | -
ACBIPGT: Adenosyl cobinamide phosphate guanyltransferase | Adenosyl cobinamide phosphate + GTP + H+ → Adenosine-GDP-cobinamide + Diphosphate | cytosol | 2.7.1.156 | - | -
ADOCBLS: Adenosylcobalamin 5-phosphate synthase | Adenosine-GDP-cobinamide + N1-(alpha-D-ribosyl)-5,6-dimethylbenzimidazole → Adenosylcobalamin + GMP + H+ | cytosol | 3.1.3.73 | - | -
CPPPGO2: Oxygen Independent coproporphyrinogen-III oxidase | 2 S-Adenosyl-L-methionine + Coproporphyrinogen III → 2 CO2 + 2 5-Deoxyadenosine + 2 L-methionine + Protoporphyrinogen IX | cytosol | 1.3.99.22 | - | -
RZ5PP: alpha-ribazole 5-phosphate phosphatase | N1-(5-Phospho-alpha-D-ribosyl)-5,6-dimethylbenzimidazole + H2O → phosphate + N1-(alpha-D-ribosyl)-5,6-dimethylbenzimidazole | cytosol | 3.1.3.- | - | -